De Novo Triacylglycerol Biosynthesis TG(14:0/20:1(11Z)/18:4(6Z,9Z,12Z,15Z)) (SMP0151162)

Organism: Bos taurus
Category: Metabolite Pathway / Metabolic
Propagated by homology from SMP0016513

Summary:
A triglyceride (TG, triacylglycerol, TAG, or triacylglyceride) is an ester derived from glycerol and three fatty acids. Triglycerides are the main constituents of body fat in humans and other animals, as well as vegetable fat. They are also present in the blood to enable the bidirectional transference of adipose fat and blood glucose from the liver, and are a major component of human skin oils. (Wikipedia) De novo biosynthesis of triglycerides is also known as the phosphatidic acid pathway, and it is mainly associated with the liver and adipose tissue. All membrane-localized enzymes are coloured dark green in the image. First, dihydroxyacetone phosphate (or glycerone phosphate) from glycolysis is used by the cytosolic enzyme glycerol-3-phosphate dehydrogenase [NAD(+)] to synthesize sn-glycerol 3-phosphate. Second, the mitochondrial outer membrane enzyme glycerol-3-phosphate acyltransferase esterifies an acyl-group to the sn-1 position of sn-glycerol 3-phosphate to form 1-acyl-sn-glycerol 3-phosphate (lysophosphatidic acid or LPA). The next three steps are localized to the endoplasmic reticulum membrane. The enzyme 1-acyl-sn-glycerol-3-phosphate acyltransferase converts LPA into phosphatidic acid (1,2-diacyl-sn-glycerol 3-phosphate) by esterifying an acyl-group to the sn-2 position of the glycerol backbone. Next, magnesium-dependent phosphatidate phosphatase catalyzes the conversion of phosphatidic acid into diacylglycerol. Last, the enzyme diacylglycerol O-acyltransferase synthesizes triacylglycerol from diacylglycerol and a fatty acyl-CoA.

Proteins:
Glycerol-3-phosphate dehydrogenase [NAD(+)], cytoplasmic (GPD1, Q5EA88)

Metabolites:
Coenzyme A; DG(14:0/20:1(11Z)/0:0); Dihydroxyacetone phosphate; Glycerol 3-phosphate; Gondoyl-CoA; Hydrogen Ion; LysoPA(14:0/0:0); NAD; NADH; PA(14:0/20:1(11Z)); Phosphate; Stearidonoyl-CoA; Tetradecanoyl-CoA ; TG(14:0/20:1(11Z)/18:4(6Z,9Z,12Z,15Z)); Water

Reactions among these elements:
1. Dihydroxyacetone phosphate + NADH => Glycerol 3-phosphate + NAD; catalysed by Glycerol-3-phosphate dehydrogenase [NAD(+)], cytoplasmic (GPD1)
2. Tetradecanoyl-CoA  + Glycerol 3-phosphate => Coenzyme A + LysoPA(14:0/0:0); catalysed by Glycerol-3-phosphate acyltransferase (GNPAT), glycerol-3-phosphate acyltransferase
3. LysoPA(14:0/0:0) + Gondoyl-CoA => Coenzyme A + PA(14:0/20:1(11Z)); catalysed by 1-Acyl-sn-glycerol-3-phosphate acyltransferase (AGPAT1)
4. PA(14:0/20:1(11Z)) + Water => DG(14:0/20:1(11Z)/0:0) + Phosphate; catalysed by Phosphatidate phosphatase
5. DG(14:0/20:1(11Z)/0:0) + Stearidonoyl-CoA => TG(14:0/20:1(11Z)/18:4(6Z,9Z,12Z,15Z)) + Coenzyme A; catalysed by Diacylglycerol O-acyltransferase

References:
PMID 16305752, PMID 16276094, PMID 11860120, PMID 19393038, PMID 11827942, PMID 12077321